One subsystem of GCA_000011065.1 (dienerlab/2026_strain_course), a genome-scale metabolic model of an organism or community that the file does not name: 79 reactions and 12 genes.

- ATP + H2CO3 + Propionyl-CoA => H+ + ADP + Phosphate + D-methylmalonyl-CoA in the cytosol. Propanoyl-CoA:carbon-dioxide ligase (ADP-forming) (EC 6.4.1.3), encoded by AE015928_1_1487 or AE015928_1_1729 or AE015928_1_1966. KEGG R01859; MetaNetX MNXR103100.
- H+ + NADH + (2E)-Dodecenoyl-[acp] => NAD + Dodecanoyl-ACP in the cytosol. Dodecanoyl-[acyl-carrier protein]:malonyl-CoA C-acyltransferase(decarboxylating, oxoacyl- and enoyl-reducing) (EC 2.3.1.85, 2.3.1.86), encoded by AE015928_1_1593 or AE015928_1_2842 or AE015928_1_3641 or AE015928_1_3855. KEGG R04724; MetaNetX MNXR109080.
- H+ + Dodecanoyl-ACP + Malonyl-acyl-carrierprotein- => CO2 + 3-oxotetradecanoyl-acp + ACP in the cytosol. dodecanoyl-[acyl-carrier-protein]:malonyl-[acyl-carrier-protein] C-acyltransferase (decarboxylating) (EC 2.3.1.85, 2.3.1.86), encoded by AE015928_1_125 or AE015928_1_2842 or AE015928_1_3443 or AE015928_1_3641 or AE015928_1_3855 or AE015928_1_3938. KEGG R04726; MetaNetX MNXR109082.
- NADP + HMA <=> H+ + NADPH + 3-oxotetradecanoyl-acp in the cytosol. (3R)-3-Hydroxytetradecanoyl-[acyl-carrier-protein]:NADP+ oxidoreductase (EC 2.3.1.85, 2.3.1.86), encoded by AE015928_1_2842 or AE015928_1_3641 or AE015928_1_3855. KEGG R04566; MetaNetX MNXR94944.
- Acetyl-CoA + ACP <=> CoA + Acetyl-ACP in the cytosol. acetyl-CoA:[acyl-carrier-protein] S-acetyltransferase (EC 2.3.1.85, 2.3.1.86), encoded by AE015928_1_125 or AE015928_1_2842 or AE015928_1_3641 or AE015928_1_3855 or AE015928_1_3938. KEGG R01624; MetaNetX MNXR95376.
- H+ + Malonyl-acyl-carrierprotein- + Acetyl-ACP => CO2 + Acetoacetyl-ACP + ACP in the cytosol. Acyl-[acyl-carrier-protein]:malonyl-[acyl-carrier-protein] C-acyltransferase (decarboxylating) (EC 2.3.1.85, 2.3.1.86), encoded by AE015928_1_125 or AE015928_1_2842 or AE015928_1_3443 or AE015928_1_3641 or AE015928_1_3855 or AE015928_1_3938. KEGG R04355; MetaNetX MNXR100912.
- NADP + (R)-3-Hydroxybutanoyl-[acyl-carrier protein] <=> H+ + NADPH + Acetoacetyl-ACP in the cytosol. (3R)-3-Hydroxybutanoyl-[acyl-carrier protein]:NADP+ oxidoreductase (EC 2.3.1.85, 2.3.1.86), encoded by AE015928_1_2842 or AE015928_1_3641 or AE015928_1_3855. KEGG R04533; MetaNetX MNXR94951.
- Malonyl-CoA + ACP => CoA + Malonyl-acyl-carrierprotein- in the cytosol. Malonyl-CoA:[acyl-carrier-protein] S-malonyltransferase (EC 2.3.1.85, 2.3.1.86), encoded by AE015928_1_2842 or AE015928_1_3641 or AE015928_1_3855 or AE015928_1_810. KEGG R01626; MetaNetX MNXR101421.
- H+ + Octanoyl-ACP + Malonyl-acyl-carrierprotein- => CO2 + 3-oxodecanoyl-acp + ACP in the cytosol. Octanoyl-[acyl-carrier protein]:malonyl-[acyl-carrier-protein] C-acyltransferase (decarboxylating) (EC 2.3.1.85, 2.3.1.86), encoded by AE015928_1_125 or AE015928_1_2842 or AE015928_1_3443 or AE015928_1_3641 or AE015928_1_3855 or AE015928_1_3938. KEGG R04960; MetaNetX MNXR109251.
- H+ + NADPH + 3-oxodecanoyl-acp => NADP + (R)-3-Hydroxydecanoyl-[acyl-carrier protein] in the cytosol. (3R)-3-Hydroxydecanoyl-[acyl-carrier-protein]:NADP+ oxidoreductase (EC 2.3.1.85, 2.3.1.86), encoded by AE015928_1_2842 or AE015928_1_3641 or AE015928_1_3855. KEGG R04534; MetaNetX MNXR94941.
- (R)-3-Hydroxydecanoyl-[acyl-carrier protein] <=> H2O + (2E)-Decenoyl-[acp] in the cytosol. (3R)-3-Hydroxybutanoyl-[acyl-carrier-protein] hydro-lyase (EC 2.3.1.85, 2.3.1.86), encoded by AE015928_1_2842 or AE015928_1_3641 or AE015928_1_3855 or AE015928_1_4315. KEGG R04535; MetaNetX MNXR94876.
- H+ + NADH + (2E)-Decenoyl-[acp] => NAD + Decanoyl-ACP in the cytosol. Decanoyl-[acyl-carrier protein]:malonyl-CoA C-acyltransferase(decarboxylating, oxoacyl- and enoyl-reducing) (EC 2.3.1.85, 2.3.1.86), encoded by AE015928_1_1593 or AE015928_1_2842 or AE015928_1_3641 or AE015928_1_3855. KEGG R04961; MetaNetX MNXR109252.
- H+ + Decanoyl-ACP + Malonyl-acyl-carrierprotein- => CO2 + 3-oxododecanoyl-acp + ACP in the cytosol. Decanoyl-[acyl-carrier protein]:malonyl-[acyl-carrier-protein] C-acyltransferase (decarboxylating) (EC 2.3.1.85, 2.3.1.86), encoded by AE015928_1_125 or AE015928_1_2842 or AE015928_1_3443 or AE015928_1_3641 or AE015928_1_3855 or AE015928_1_3938. KEGG R04963; MetaNetX MNXR109254.
- NADP + D-3-Hydroxydodecanoyl-[acp] <=> H+ + NADPH + 3-oxododecanoyl-acp in the cytosol. (3R)-3-Hydroxydodecanoyl-[acyl-carrier-protein]:NADP+ oxidoreductase (EC 2.3.1.85, 2.3.1.86), encoded by AE015928_1_2842 or AE015928_1_3641 or AE015928_1_3855. KEGG R04964; MetaNetX MNXR94942.
- H+ + Myristoyl-ACP + Malonyl-acyl-carrierprotein- => CO2 + 3-oxohexadecanoyl-acp + ACP in the cytosol. Tetradecanoyl-[acyl-carrier protein]:malonyl-[acyl-carrier-protein] C-acyltransferase (decarboxylating) (EC 2.3.1.85, 2.3.1.86), encoded by AE015928_1_125 or AE015928_1_2842 or AE015928_1_3443 or AE015928_1_3641 or AE015928_1_3855 or AE015928_1_3938. KEGG R04968; MetaNetX MNXR109257.
- NADP + R-3-hydroxypalmitoyl-acyl-carrierprotein- <=> H+ + NADPH + 3-oxohexadecanoyl-acp in the cytosol. (3R)-3-Hydroxypalmitoyl-[acyl-carrier-protein]:NADP+ oxidoreductase (EC 2.3.1.85, 2.3.1.86), encoded by AE015928_1_2842 or AE015928_1_3641 or AE015928_1_3855. KEGG R04543; MetaNetX MNXR94946.
- H+ + Butyryl-ACP + Malonyl-acyl-carrierprotein- => CO2 + 3-Oxohexanoyl-[acp] + ACP in the cytosol. butyryl-[acyl-carrier protein]:malonyl-[acyl-carrier-protein] C-acyltransferase (decarboxylating) (EC 2.3.1.85, 2.3.1.86), encoded by AE015928_1_125 or AE015928_1_2842 or AE015928_1_3443 or AE015928_1_3641 or AE015928_1_3855 or AE015928_1_3938. KEGG R04952; MetaNetX MNXR109245.
- NADP + D-3-Hydroxyhexanoyl-[acp] <=> H+ + NADPH + 3-Oxohexanoyl-[acp] in the cytosol. (3R)-3-Hydroxyhexanoyl-[acyl-carrier-protein]:NADP+ oxidoreductase (EC 2.3.1.85, 2.3.1.86), encoded by AE015928_1_2842 or AE015928_1_3641 or AE015928_1_3855. KEGG R04953; MetaNetX MNXR94952.
- H+ + Hexanoyl-ACP + Malonyl-acyl-carrierprotein- => CO2 + 3-oxooctanoyl-acp + ACP in the cytosol. hexanoyl-[acyl-carrier protein]:malonyl-[acyl-carrier-protein] C-acyltransferase (decarboxylating) (EC 2.3.1.85, 2.3.1.86), encoded by AE015928_1_125 or AE015928_1_2842 or AE015928_1_3443 or AE015928_1_3641 or AE015928_1_3855 or AE015928_1_3938. KEGG R04957; MetaNetX MNXR109248.
- NADP + (R)-3-Hydroxyoctanoyl-[acyl-carrier protein] <=> H+ + NADPH + 3-oxooctanoyl-acp in the cytosol. (3R)-3-Hydroxyoctanoyl-[acyl-carrier-protein]:NADP+ oxidoreductase (EC 2.3.1.85, 2.3.1.86), encoded by AE015928_1_2842 or AE015928_1_3641 or AE015928_1_3855. KEGG R04536; MetaNetX MNXR94953.
- H+ + Malonyl-acyl-carrierprotein- + cis-dec-3-enoyl-[acyl-carrier protein] => CO2 + ACP + 3-oxo-cis-dodec-5-enoyl-[acyl-carrier protein] in the cytosol. 3-oxoacyl-[acyl-carrier-protein] synthase (n-C12:1) (EC 2.3.1.179, 2.3.1.41), encoded by AE015928_1_3443.
- H+ + NADPH + 3-oxo-cis-dodec-5-enoyl-[acyl-carrier protein] <=> NADP + (R)-3-hydroxy-cis-dodec-5-enoyl-[acyl-carrier protein] in the cytosol. 3-oxoacyl-[acyl-carrier-protein] reductase (n-C12:1) (EC 1.1.1.100), no gene assigned.
- (R)-3-hydroxy-cis-dodec-5-enoyl-[acyl-carrier protein] => H2O + trans-3-cis-5-dodecenoyl-[acyl-carrier protein] in the cytosol. 3-hydroxyacyl-[acyl-carrier-protein] dehydratase (n-C12:1) (EC 4.2.1.59), encoded by AE015928_1_4315.
- H+ + NADH + trans-3-cis-5-dodecenoyl-[acyl-carrier protein] <=> NAD + cis-dodec-5-enoyl-[acyl-carrier protein] in the cytosol. enoyl-[acyl-carrier-protein] reductase (NADH) (n-C12:1) (EC 1.3.1.9), encoded by AE015928_1_1593.
- H+ + Malonyl-acyl-carrierprotein- + cis-dodec-5-enoyl-[acyl-carrier protein] => CO2 + ACP + 3-oxo-cis-myristol-7-eoyl-[acyl-carrier protein] in the cytosol. 3-oxoacyl-[acyl-carrier-protein] synthase (n-C14:1) (EC 2.3.1.179, 2.3.1.41), encoded by AE015928_1_3443.
- H+ + NADPH + 3-oxo-cis-myristol-7-eoyl-[acyl-carrier protein] <=> NADP + (R)-3-hydroxy-cis-myristol-7-eoyl-[acyl-carrier protein] in the cytosol. 3-oxoacyl-[acyl-carrier-protein] reductase (n-C14:1) (EC 1.1.1.100), no gene assigned.
- (R)-3-hydroxy-cis-myristol-7-eoyl-[acyl-carrier protein] => H2O + trans-3-cis-7-myristoleoyl-[acyl-carrier protein] in the cytosol. 3-hydroxyacyl-[acyl-carrier-protein] dehydratase (n-C14:1) (EC 4.2.1.59), encoded by AE015928_1_4315.
- H+ + NADH + trans-3-cis-7-myristoleoyl-[acyl-carrier protein] <=> NAD + Tetradecenoyl-ACP in the cytosol. enoyl-[acyl-carrier-protein] reductase (NADH) (n-C14:1) (EC 1.3.1.9), encoded by AE015928_1_1593.
- H+ + Malonyl-acyl-carrierprotein- + Tetradecenoyl-ACP => CO2 + ACP + 3-oxo-cis-palm-9-eoyl-[acyl-carrier protein] in the cytosol. 3-oxoacyl-[acyl-carrier-protein] synthase (n-C16:1) (EC 2.3.1.179, 2.3.1.41), encoded by AE015928_1_3443.
- H+ + NADPH + 3-oxo-cis-palm-9-eoyl-[acyl-carrier protein] <=> NADP + (R)-3-hydroxy-cis-palm-9-eoyl-[acyl-carrier protein] in the cytosol. 3-oxoacyl-[acyl-carrier-protein] reductase (n-C16:1) (EC 1.1.1.100), no gene assigned.
- (R)-3-hydroxy-cis-palm-9-eoyl-[acyl-carrier protein] => H2O + trans-3-cis-9-palmitoleoyl-[acyl-carrier protein] in the cytosol. 3-hydroxyacyl-[acyl-carrier-protein] dehydratase (n-C16:1) (EC 4.2.1.59), encoded by AE015928_1_4315.
- H+ + NADH + trans-3-cis-9-palmitoleoyl-[acyl-carrier protein] <=> NAD + Hexadecenoyl-ACP in the cytosol. enoyl-[acyl-carrier-protein] reductase (NADH) (n-C16:1) (EC 1.3.1.9), encoded by AE015928_1_1593.
- H+ + Malonyl-acyl-carrierprotein- + Hexadecenoyl-ACP => CO2 + ACP + 3-oxo-cis-vacc-11-enoyl-[acyl-carrier protein] in the cytosol. 3-oxoacyl-[acyl-carrier-protein] synthase (n-C18:1) (EC 2.3.1.179, 2.3.1.41), encoded by AE015928_1_3443.
- H+ + NADPH + 3-oxo-cis-vacc-11-enoyl-[acyl-carrier protein] <=> NADP + (R)-3-hydroxy-cis-vacc-11-enoyl-[acyl-carrier protein] in the cytosol. 3-oxoacyl-[acyl-carrier-protein] reductase (n-C18:1) (EC 1.1.1.100), no gene assigned.
- (R)-3-hydroxy-cis-vacc-11-enoyl-[acyl-carrier protein] => H2O + trans-3-cis-11-vacceoyl-[acyl-carrier protein] in the cytosol. 3-hydroxyacyl-[acyl-carrier-protein] dehydratase (n-C18:1) (EC 4.2.1.59), encoded by AE015928_1_4315.
- H+ + NADH + trans-3-cis-11-vacceoyl-[acyl-carrier protein] <=> NAD + Octadecenoyl-ACP in the cytosol. enoyl-[acyl-carrier-protein] reductase (NADH) (n-C18:1) (EC 1.3.1.9), encoded by AE015928_1_1593.
- H+ + Malonyl-acyl-carrierprotein- + Palmitoyl-ACP => CO2 + ACP + 3-Oxooctadecanoyl-[acyl-carrier protein] in the cytosol. 3-oxoacyl-[acyl-carrier-protein] synthase (n-C18:0) (EC 2.3.1.179, 2.3.1.41), encoded by AE015928_1_3443.
- H+ + NADPH + 3-Oxooctadecanoyl-[acyl-carrier protein] <=> NADP + R-3-Hydroxyoctadecanoyl-acyl-carrierprotein- in the cytosol. 3-oxoacyl-[acyl-carrier-protein] reductase (n-C18:0) (EC 1.1.1.100), no gene assigned.
- R-3-Hydroxyoctadecanoyl-acyl-carrierprotein- => H2O + trans-octadec-2-enoyl-[acyl-carrier protein] in the cytosol. 3-hydroxyacyl-[acyl-carrier-protein] dehydratase (n-C18:0) (EC 4.2.1.59), encoded by AE015928_1_4315. KEGG R07764; MetaNetX MNXR94883.
- 12 H+ + 8 NADPH + 4 Malonyl-acyl-carrierprotein- + Iso-C6:0 ACP => 4 CO2 + 4 H2O + 8 NADP + 4 ACP + Iso-C14:0 ACP in the cytosol. b-ketoacyl synthetase (Iso-C14:0) (EC 2.3.1.179, 2.3.1.41), encoded by AE015928_1_3443.
- 12 H+ + 8 NADPH + 4 Malonyl-acyl-carrierprotein- + Iso-C7:0 ACP => 4 CO2 + 4 H2O + 8 NADP + 4 ACP + iso-C15:0 ACP in the cytosol. b-ketoacyl synthetase (Iso-C15:0) (EC 2.3.1.179, 2.3.1.41), encoded by AE015928_1_3443.
- 15 H+ + 10 NADPH + 5 Malonyl-acyl-carrierprotein- + Fatty Acid (n-C5:0 ACP) => 5 CO2 + 5 H2O + 10 NADP + 5 ACP + pentadecanoyl-ACP (n-C15:0ACP) in the cytosol. b-ketoacyl synthetase (C15:0) (EC 2.3.1.179, 2.3.1.41), encoded by AE015928_1_3443.
- 15 H+ + 10 NADPH + 5 Malonyl-acyl-carrierprotein- + Iso-C6:0 ACP => 5 CO2 + 5 H2O + 10 NADP + 5 ACP + Iso-C16:0 ACP in the cytosol. b-ketoacyl synthetase (Iso-C16:0) (EC 2.3.1.179, 2.3.1.41), encoded by AE015928_1_3443.
- 18 H+ + 12 NADPH + 6 Malonyl-acyl-carrierprotein- + Fatty Acid (n-C5:0 ACP) => 6 CO2 + 6 H2O + 12 NADP + 6 ACP + heptadecanoyl-ACP (n-C17:0ACP) in the cytosol. b-ketoacyl synthetase (C17:0) (EC 2.3.1.179, 2.3.1.41), encoded by AE015928_1_3443.
- (R)-3-Hydroxybutanoyl-[acyl-carrier protein] => H2O + But-2-enoyl-[acyl-carrier protein] in the cytosol. (3R)-3-Hydroxybutanoyl-[acyl-carrier-protein] hydro-lyase (EC 4.2.1.59), encoded by AE015928_1_4315. KEGG R04428; MetaNetX MNXR94886.
- H+ + NADH + But-2-enoyl-[acyl-carrier protein] => NAD + Butyryl-ACP in the cytosol. Butyryl-[acyl-carrier protein]:malonyl-CoA C-acyltransferase(decarboxylating, oxoacyl- and enoyl-reducing) (EC 2.3.1.85, 2.3.1.86), encoded by AE015928_1_1593 or AE015928_1_2842 or AE015928_1_3641 or AE015928_1_3855. KEGG R04429; MetaNetX MNXR108883.
- (R)-3-Hydroxyacyl-[acyl-carrier protein] <=> H2O + But-2-enoyl-[acyl-carrier protein] in the cytosol. 3-hydroxyacyl-[acyl-carrier-protein] dehydratase (n-C4:0) (EC 4.2.1.59), encoded by AE015928_1_4315.
- D-3-Hydroxyhexanoyl-[acp] <=> H2O + (2E)-Hexenoyl-[acp] in the cytosol. (3R)-3-Hydroxybutanoyl-[acyl-carrier-protein] hydro-lyase (EC 2.3.1.85, 2.3.1.86), encoded by AE015928_1_2842 or AE015928_1_3641 or AE015928_1_3855 or AE015928_1_4315. KEGG R04954; MetaNetX MNXR94887.
- H+ + NADH + (2E)-Hexenoyl-[acp] => NAD + Hexanoyl-ACP in the cytosol. Hexanoyl-[acyl-carrier protein]:malonyl-CoA C-acyltransferase(decarboxylating, oxoacyl- and enoyl-reducing) (EC 2.3.1.85, 2.3.1.86), encoded by AE015928_1_1593 or AE015928_1_2842 or AE015928_1_3641 or AE015928_1_3855. KEGG R04955; MetaNetX MNXR109246.
- R-3-hydroxypalmitoyl-acyl-carrierprotein- <=> H2O + (2E)-Hexadecenoyl-[acp] in the cytosol. (3R)-3-Hydroxypalmitoyl-[acyl-carrier-protein] hydro-lyase (EC 2.3.1.85, 2.3.1.86), encoded by AE015928_1_2842 or AE015928_1_3641 or AE015928_1_3855 or AE015928_1_4315. KEGG R04544; MetaNetX MNXR94881.
- H+ + NADH + (2E)-Hexadecenoyl-[acp] => NAD + hexadecanoyl-acp in the cytosol. Hexadecanoyl-[acyl-carrier protein]:malonyl-CoA C-acyltransferase(decarboxylating, oxoacyl- and enoyl-reducing) (EC 2.3.1.85, 2.3.1.86), encoded by AE015928_1_1593 or AE015928_1_2842 or AE015928_1_3641 or AE015928_1_3855. KEGG R04969; MetaNetX MNXR109258.
- H+ + NADH + (2E)-Hexadecenoyl-[acp] => NAD + Palmitoyl-ACP in the cytosol. trans hexadecenoyl-[acp] reductase (EC 1.3.1.9), encoded by AE015928_1_1593.
- (R)-3-Hydroxyoctanoyl-[acyl-carrier protein] => H2O + (2E)-Octenoyl-[acp] in the cytosol. (3R)-3-Hydroxybutanoyl-[acyl-carrier-protein] hydro-lyase (EC 2.3.1.85, 2.3.1.86), encoded by AE015928_1_2842 or AE015928_1_3641 or AE015928_1_3855 or AE015928_1_4315. KEGG R04537; MetaNetX MNXR94888.
- H+ + NADH + (2E)-Octenoyl-[acp] => NAD + Octanoyl-ACP in the cytosol. Octanoyl-[acyl-carrier protein]:malonyl-CoA C-acyltransferase(decarboxylating, oxoacyl- and enoyl-reducing) (EC 2.3.1.85, 2.3.1.86), encoded by AE015928_1_1593 or AE015928_1_2842 or AE015928_1_3641 or AE015928_1_3855. KEGG R04958; MetaNetX MNXR109249.
- HMA <=> H2O + (2E)-Tetradecenoyl-[acp] in the cytosol. (3R)-3-Hydroxypalmitoyl-[acyl-carrier-protein] hydro-lyase (EC 2.3.1.85, 2.3.1.86), encoded by AE015928_1_2842 or AE015928_1_3641 or AE015928_1_3855 or AE015928_1_4315. KEGG R04568; MetaNetX MNXR94879.
- H+ + NADH + (2E)-Tetradecenoyl-[acp] => NAD + Myristoyl-ACP in the cytosol. Tetradecanoyl-[acyl-carrier protein]:malonyl-CoA C-acyltransferase(decarboxylating, oxoacyl- and enoyl-reducing) (EC 2.3.1.85, 2.3.1.86), encoded by AE015928_1_1593 or AE015928_1_2842 or AE015928_1_3641 or AE015928_1_3855. KEGG R04966; MetaNetX MNXR109255.
- H+ + NADPH + 4-methyl-3-oxo-hexanoyl-ACP <=> NADP + 4-methyl-3-hydroxy-hexanoyl-ACP in the cytosol. 4-methyl-3-oxo-hexanoyl-ACP:NADP+ oxidoreductase (EC 1.1.1.100), no gene assigned.
- H+ + NADPH + 6-methyl-3-oxo-octanoyl-ACP <=> NADP + 6-methyl-3-hydroxy-octanoyl-ACP in the cytosol. 6-methyl-3-oxo-octanoyl-ACP:NADP+ oxidoreductase (EC 1.1.1.100), no gene assigned.
- H+ + NADPH + 8-methyl-3-oxo-decanoyl-ACP <=> NADP + 8-methyl-3-hydroxy-decanoyl-ACP in the cytosol. 8-methyl-3-oxo-decanoyl-ACP:NADP+ oxidoreductase (EC 1.1.1.100), no gene assigned.
- H+ + NADPH + 10-methyl-3-oxo-dodecanoyl-ACP <=> NADP + 10-methyl-3-hydroxy-dodecanoyl-ACP in the cytosol. 10-methyl-3-oxo-dodecanoyl-ACP:NADP+ oxidoreductase (EC 1.1.1.100), no gene assigned.
- H+ + NADPH + 12-methyl-3-oxo-tetra-decanoyl-ACP <=> NADP + 12-methyl-3-hydroxy-tetra-decanoyl-ACP in the cytosol. 12-methyl-3-oxo-tetra-decanoyl-ACP:NADP+ oxidoreductase (EC 1.1.1.100), no gene assigned.
- H+ + NADPH + 14-methyl-3-oxo-hexa-decanoyl-ACP <=> NADP + 14-methyl-3-hydroxy-hexa-decanoyl-ACP in the cytosol. 14-methyl-3-oxo-hexa-decanoyl-ACP:NADP+ oxidoreductase (EC 1.1.1.100), no gene assigned.
- H+ + NADPH + 5-methyl-3-oxo-hexanoyl-ACP <=> NADP + 5-methyl-3-hydroxy-hexanoyl-ACP in the cytosol. 5-methyl-3-oxo-hexanoyl-ACP:NADP+ oxidoreductase (EC 1.1.1.100), no gene assigned.
- H+ + NADPH + 7-methyl-3-oxo-octanoyl-ACP <=> NADP + 7-methyl-3-hydroxy-octanoyl-ACP in the cytosol. 7-methyl-3-oxo-octanoyl-ACP:NADP+ oxidoreductase (EC 1.1.1.100), no gene assigned.
- H+ + NADPH + 9-methyl-3-oxo-decanoyl-ACP <=> NADP + 9-methyl-3-hydroxy-decanoyl-ACP in the cytosol. 9-methyl-3-oxo-decanoyl-ACP:NADP+ oxidoreductase (EC 1.1.1.100), no gene assigned.
- H+ + NADPH + 11-methyl-3-oxo-dodecanoyl-ACP <=> NADP + 11-methyl-3-hydroxy-dodecanoyl-ACP in the cytosol. 11-methyl-3-oxo-dodecanoyl-ACP:NADP+ oxidoreductase (EC 1.1.1.100), no gene assigned.
- H+ + NADPH + 13-methyl-3-oxo-tetra-decanoyl-ACP <=> NADP + 13-methyl-3-hydroxy-tetra-decanoyl-ACP in the cytosol. 13-methyl-3-oxo-tetra-decanoyl-ACP:NADP+ oxidoreductase (EC 1.1.1.100), no gene assigned.
- H+ + NADPH + 15-methyl-3-oxo-hexa-decanoyl-ACP <=> NADP + 15-methyl-3-hydroxy-hexa-decanoyl-ACP in the cytosol. 15-methyl-3-oxo-hexa-decanoyl-ACP:NADP+ oxidoreductase (EC 1.1.1.100), no gene assigned.
- H+ + NADPH + 4-methyl-3-oxo-pentanoyl-ACP <=> NADP + 4-methyl-3-hydroxy-pentanoyl-ACP in the cytosol. 4-methyl-3-oxo-pentanoyl-ACP:NADP+ oxidoreductase (EC 1.1.1.100), no gene assigned.
- H+ + NADPH + 6-methyl-3-oxo-heptanoyl-ACP <=> NADP + 6-methyl-3-hydroxy-heptanoyl-ACP in the cytosol. 6-methyl-3-oxo-heptanoyl-ACP:NADP+ oxidoreductase (EC 1.1.1.100), no gene assigned.
- H+ + NADPH + 8-methyl-3-oxo-nonanoyl-ACP <=> NADP + 8-methyl-3-hydroxy-nonanoyl-ACP in the cytosol. 8-methyl-3-oxo-nonanoyl-ACP:NADP+ oxidoreductase (EC 1.1.1.100), no gene assigned.
- H+ + NADPH + 10-methyl-3-oxo-undecanoyl-ACP <=> NADP + 10-methyl-3-hydroxy-undecanoyl-ACP in the cytosol. 10-methyl-3-oxo-undecanoyl-ACP:NADP+ oxidoreductase (EC 1.1.1.100), no gene assigned.
- H+ + NADPH + 12-methyl-3-oxo-tridecanoyl-ACP <=> NADP + 12-methyl-3-hydroxy-tridecanoyl-ACP in the cytosol. 12-methyl-3-oxo-tridecanoyl-ACP:NADP+ oxidoreductase (EC 1.1.1.100), no gene assigned.
- H+ + NADPH + 14-methyl-3-oxo-pentadecanoyl-ACP <=> NADP + 14-methyl-3-hydroxy-pentadecanoyl-ACP in the cytosol. 14-methyl-3-oxo-pentadecanoyl-ACP:NADP+ oxidoreductase (EC 1.1.1.100), no gene assigned.
- H+ + NADPH + 3-Oxooctodecanoyl-ACP <=> NADP + 3-Hydroxyoctodecanoyl-ACP in the cytosol. 3-Hydroxyoctodecanoyl-ACP:NADP+ oxidoreductase (EC 1.1.1.100), no gene assigned.
- H+ + NADH + trans-2,3-Dehydroacyl-[acyl-carrier protein] => NAD + Acyl-[acyl-carrier protein] in the cytosol. acyl-[acyl-carrier-protein]:NAD+ oxidoreductase (EC 1.3.1.9), encoded by AE015928_1_1593. KEGG R01403; MetaNetX MNXR106970.
- R-3-hydroxypalmitoyl-acyl-carrierprotein- <=> H2O + 2-Hexadecenoyl-[acyl-carrier protein] in the cytosol. (3R)-3-Hydroxypalmitoyl-[acyl-carrier protein] hydro-lyase (EC 4.2.1.59), encoded by AE015928_1_4315.
- H+ + NADH + (2E)-Octadecenoyl-[acp] => NAD + Stearoyl-[acyl-carrier protein] in the cytosol. rxn07579 (EC 1.3.1.9), encoded by AE015928_1_1593. KEGG R07765; MetaNetX MNXR111353.
- 4 H+ + ATP + H2CO3 + Butyryl-CoA => ADP + Phosphate + Ethylmalonyl-CoA in the cytosol. butanoyl-CoA:carbon-dioxide ligase (ADP-forming) (EC 6.4.1.3), encoded by AE015928_1_1487 or AE015928_1_1729 or AE015928_1_1966. KEGG R08924; MetaNetX MNXR112415.

Subsystem: mycolate biosynthesis